Tyrosine, Tryptophan, and Phenylalanine Metabolism in an organism or community that the file does not name
Subsystem of PV4_base (Unsaif/metabolic_modelling_advancements), a genome-scale metabolic model of an organism or community that the file does not name. It holds 22 reactions and 19 genes.
The model file names no subsystems; reactions are grouped by the subsystem or pathway that their identifiers have in BiGG, VMH, KEGG or MetaCyc, so a group may be only a fragment of its pathway.

1. 3-deoxy-D-arabino-heptulosonate 7-phosphate synthetase (DDPA), EC 2.5.1.54
   D-Erythrose 4-phosphate + H2O + Phosphoenolpyruvate → 2-Dehydro-3-deoxy-D-arabino-heptonate 7-phosphate + Phosphate  (cytosol)
   Genes: WP_011864657.1 or WP_011864871.1 or WP_011865346.1

2. 3-dehydroquinate synthase (DHQS), EC 4.2.3.4
   2-Dehydro-3-deoxy-D-arabino-heptonate 7-phosphate → 3-Dehydroquinate + Phosphate  (cytosol)
   Genes: WP_011864021.1

3. 3-dehydroquinate dehydratase, irreversible (DHQTi), EC 4.2.1.10
   3-Dehydroquinate → 3-Dehydroshikimate + H2O  (cytosol)
   Genes: WP_011867159.1

4. Shikimate dehydrogenase (SHK3Dr), EC 1.1.1.282
   3-Dehydroshikimate + H+ + NADPH ⇌ NADP+ + Shikimate  (cytosol)
   Genes: WP_011867521.1

5. Shikimate kinase (SHKK), EC 2.7.1.71
   ATP + Shikimate → ADP + H+ + Shikimate 5-phosphate  (cytosol)
   Genes: WP_011864020.1

6. 3-phosphoshikimate 1-carboxyvinyltransferase (PSCVT), EC 2.5.1.19
   Phosphoenolpyruvate + Shikimate 5-phosphate ⇌ 5-O-(1-Carboxyvinyl)-3-phosphoshikimate + Phosphate  (cytosol)
   Genes: WP_011865750.1

7. Chorismate synthase (CHORS), EC 4.2.3.5
   5-O-(1-Carboxyvinyl)-3-phosphoshikimate → Chorismate + Phosphate  (cytosol)
   Genes: WP_011866213.1

8. Anthranilate synthase (ANS), EC 4.1.3.27
   Chorismate + L-Glutamine → Anthranilate + L-Glutamate + H+ + Pyruvate  (cytosol)
   Genes: WP_011866049.1 and WP_086023618.1

9. Anthranilate phosphoribosyltransferase (ANPRT), EC 2.4.2.18
   Anthranilate + 5-Phospho-alpha-D-ribose 1-diphosphate → Diphosphate + N-(5-Phospho-D-ribosyl)anthranilate  (cytosol)
   Genes: WP_086023618.1

10. Phosphoribosylanthranilate isomerase (irreversible) (PRAIi), EC 5.3.1.24
   N-(5-Phospho-D-ribosyl)anthranilate → 1-(2-Carboxyphenylamino)-1-deoxy-D-ribulose 5-phosphate  (cytosol)
   Genes: WP_011866052.1

11. Indole-3-glycerol-phosphate synthase (IGPS), EC 4.1.1.48
   1-(2-Carboxyphenylamino)-1-deoxy-D-ribulose 5-phosphate + H+ → C'-(3-Indolyl)-glycerol 3-phosphate + CO2 + H2O  (cytosol)
   Genes: WP_011866052.1

12. Tryptophan synthase (indoleglycerol phosphate) (TRPS1), EC 4.2.1.20
   C'-(3-Indolyl)-glycerol 3-phosphate + L-Serine → Glyceraldehyde 3-phosphate + H2O + L-Tryptophan  (cytosol)
   Genes: WP_011866054.1 and WP_041407223.1

13. Tryptophan synthase (indoleglycerol phosphate) (TRPS3), EC 4.2.1.20
   C'-(3-Indolyl)-glycerol 3-phosphate → Glyceraldehyde 3-phosphate + Indole  (cytosol)
   Genes: WP_011866054.1 and WP_041407223.1

14. Tryptophan synthase (indole) (TRPS2), EC 4.2.1.20
   Indole + L-Serine → H2O + L-Tryptophan  (cytosol)
   Genes: WP_011866054.1 and WP_041407223.1

15. Phenylalanine transaminase (PHETA1), EC 2.6.1.9
   2-Oxoglutarate + L-Phenylalanine ⇌ L-Glutamate + Phenylpyruvate  (cytosol)
   Genes: WP_011864097.1 or WP_011865797.1

16. Tyrosine transaminase (TYRTA), EC 2.6.1.1, 2.6.1.5, 2.6.1.57
   2-Oxoglutarate + L-Tyrosine ⇌ 3-(4-Hydroxyphenyl)pyruvate + L-Glutamate  (cytosol)
   Genes: WP_011865797.1

17. Indolepyruvate ferredoxin oxidoreductase (hydroxyphenylpyvurate) (IOR3b)
   3-(4-Hydroxyphenyl)pyruvate + CoA + Ferredoxin (oxidized form 4:2) ⇌ CO2 + H+ + 4 Hydroxyphenylacetyl CoA C29H42N7O18P3S + Ferredoxin (reduced form 4:2)  (cytosol)

18. Indolepyruvate ferredoxin oxidoreductase (phenylpyvurate) (IOR2b)
   CoA + Phenylpyruvate + Ferredoxin (oxidized form 4:2) ⇌ CO2 + H+ + Phenylacetyl-CoA + Ferredoxin (reduced form 4:2)  (cytosol)

19. Chorismate mutase (CHORM), EC 5.4.99.5
   Chorismate → Prephenate  (cytosol)
   Genes: WP_011864876.1 or WP_041406991.1

20. Prephenate dehydrogenase (PPND), EC 1.3.1.12
   NAD+ + Prephenate → 3-(4-Hydroxyphenyl)pyruvate + CO2 + NADH  (cytosol)
   Genes: WP_041406991.1

21. Prephenate dehydratase (PPNDH), EC 4.2.1.91
   H+ + Prephenate → CO2 + H2O + Phenylpyruvate  (cytosol)
   Genes: WP_011864876.1

22. Indole 3 pyruvate decarboxylase (INDPYRD), EC 4.1.1.74
   H+ + Indolepyruvate ⇌ CO2 + Indole 3 acetaldehyde  (cytosol)
   Genes: WP_011867429.1

Genes: WP_086023618.1, WP_011866049.1, WP_011864876.1, WP_041406991.1, WP_011866213.1, WP_011864657.1, WP_011864871.1, WP_011865346.1, WP_011864021.1, WP_011867159.1, WP_011866052.1, WP_011867429.1, WP_011864097.1, WP_011865797.1, WP_011865750.1, WP_011867521.1, WP_011864020.1, WP_011866054.1, WP_041407223.1